Entner-Doudoroff pathway III (semi-phosphorylative) in an organism or community that the file does not name
Subsystem of GCA_030284685.1 (dienerlab/2026_strain_course), a genome-scale metabolic model of an organism or community that the file does not name. It holds 13 reactions and 6 genes.

- 2-Phospho-D-glycerate <-> H2O + Phosphoenolpyruvate in the cytosol. 2-phospho-D-glycerate hydro-lyase (phosphoenolpyruvate-forming) (EC 4.2.1.11), encoded by JASUZV010000008_1_107.
- H+ + ADP + Phosphoenolpyruvate -> Pyruvate + ATP in the cytosol. ATP:pyruvate 2-O-phosphotransferase (EC 2.7.1.40), encoded by JASUZV010000012_1_23.
- H+ + Phosphoenolpyruvate + GDP -> Pyruvate + GTP in the cytosol. GTP:pyruvate 2-O-phosphotransferase (EC 2.7.1.40), encoded by JASUZV010000012_1_23.
- H+ + Phosphoenolpyruvate + CDP -> Pyruvate + CTP in the cytosol. CTP:pyruvate 2-O-phosphotransferase (EC 2.7.1.40), encoded by JASUZV010000012_1_23.
- H+ + UDP + Phosphoenolpyruvate -> Pyruvate + UTP in the cytosol. UTP:pyruvate 2-O-phosphotransferase (EC 2.7.1.40), encoded by JASUZV010000012_1_23.
- H+ + Phosphoenolpyruvate + IDP -> Pyruvate + ITP in the cytosol. ITP:pyruvate 2-O-phosphotransferase (EC 2.7.1.40), encoded by JASUZV010000012_1_23.
- H+ + Phosphoenolpyruvate + dADP -> Pyruvate + dATP in the cytosol. dATP:pyruvate 2-O-phosphotransferase (EC 2.7.1.40), encoded by JASUZV010000012_1_23.
- H+ + Phosphoenolpyruvate + dGDP -> Pyruvate + dGTP in the cytosol. dGTP:pyruvate 2-O-phosphotransferase (EC 2.7.1.40), encoded by JASUZV010000012_1_23.
- H+ + Phosphoenolpyruvate + NDP -> Pyruvate + NTP in the cytosol. NTP:pyruvate O2-phosphotransferase (EC 2.7.1.40), encoded by JASUZV010000012_1_23.
- H2O + NADP + Glyceraldehyde3-phosphate -> 2 H+ + NADPH + 3-Phosphoglycerate in the cytosol. D-glyceraldehyde 3-phosphate:NADP+ oxidoreductase (EC 1.2.1.9), encoded by JASUZV010000005_1_59.
- 2-Phospho-D-glycerate <-> 3-Phosphoglycerate in the cytosol. 2-Phospho-D-glycerate 2,3-phosphomutase (EC 5.4.2.11), encoded by JASUZV010000012_1_31.
- GLCN -> H2O + 2-keto-3-deoxygluconate in the cytosol. D-gluconate hydro-lyase (2-dehydro-3-deoxy-D-gluconate-forming) (EC 4.2.1.140, 4.2.1.39), encoded by JASUZV010000010_1_7 or JASUZV010000013_1_46.
- 3-Phospho-D-erythronate <-> H2O + Phosphoenol-4-deoxy-3-tetrulosonate in the cytosol. 3-Phospho-D-erythronate hydro-lyase (EC 4.2.1.11), encoded by JASUZV010000008_1_107.

Genes: JASUZV010000012_1_23, JASUZV010000008_1_107, JASUZV010000005_1_59, JASUZV010000012_1_31, JASUZV010000010_1_7, JASUZV010000013_1_46